One subsystem of Path2Models BMID000000141558, a genome-scale metabolic model of Neisseria lactamica (strain 020-06): 3 reactions and 9 genes.
The model assigns no subsystems; reactions are grouped by the KEGG pathway of their KEGG reaction, so a group may be only a fragment of its pathway. Arrows are two-way because the pipeline did not curate directions.

- diphosphate(3-) + AMP + palmitoyl-CoA <-> palmitate + CoA + ATP in the intracellular. Palmitate:CoA ligase (AMP-forming) (EC 6.2.1.12, 6.2.1.3), encoded by NLA_11100 or NLA_7280 or MetaCyc_GJ91_1139_MONOMER.
- H(+) + NADH(2-) + aldehyde <-> NAD(+) + a primary alcohol in the intracellular. primary_alcohol:NAD+ oxidoreductase (EC 1.1.1.1, 1.1.1.71), encoded by NLA_11390 or NLA_16930 or MetaCyc_GJ91_953_MONOMER or MetaCyc_GJ91_1168_MONOMER or MetaCyc_GJ91_1719_MONOMER.
- H2O + aldehyde + NAD(+) <-> 2 H(+) + NADH(2-) + fatty acid anion in the intracellular. Aldehyde:NAD+ oxidoreductase (EC 1.2.1.3, 1.2.1.5), encoded by MetaCyc_GJ91_1213_MONOMER.

Subsystem: Fatty acid degradation